Drug metabolism in Streptococcus agalactiae FSL C1 487
Subsystem of AGORA2 Streptococcus agalactiae FSL C1 487, a genome-scale metabolic model of Streptococcus agalactiae FSL C1 487, version 2.01. It holds 174 reactions and 3 genes.

- 1-hydroxy S-ibuprofen-glucuronide + Water -> 1-hydroxy S-ibuprofen + D-glucuronate + proton in the cytosol. 1-hydroxy S-ibuprofen beta-glucuronidase, encoded by 1154771.3.2091_56.peg.
- 1-OH-midazolam-glucuronide + Water -> 1-OH-midazolam + D-glucuronate in the cytosol. 1-OH-midazolam-glucuronide beta-glucuronidase, encoded by 1154771.3.2091_56.peg.
- 2-hydroxy-atorvastatin-acyl-glucuronide + Water -> 2-hydroxy-atorvastatin-acid / ortho-hydroxy-atorvastatin acid + D-glucuronate + proton in the cytosol. 2-hydroxy-atorvastatin-acyl-glucuronide beta-glucuronidase, encoded by 1154771.3.2091_56.peg.
- 2-hydroxy-atorvastatin-lactone-glucuronide + Water -> 2-hydroxy-atorvastatin-lactone / ortho-hydroxy-atorvastatin lactone + D-glucuronate in the cytosol. 2-hydroxy-atorvastatin-lactone-glucuronide beta-glucuronidase, encoded by 1154771.3.2091_56.peg.
- 2-hydroxy S-ibuprofen-glucuronide + Water -> 2-hydroxy-S-ibuprofen + D-glucuronate + proton in the cytosol. 2-hydroxy-S-ibuprofen beta-glucuronidase, encoded by 1154771.3.2091_56.peg.
- 2-Hydroxy Carbamazepine Glucuronide + Water -> 2-Hydroxycarbamazepine + D-glucuronate in the cytosol. 2-Hydroxy Carbamazepine Glucuronide beta-glucuronidase, encoded by 1154771.3.2091_56.peg.
- 2-Hydroxymetronidazole Glucuronide + Water -> 2-Hydroxymetronidazole + D-glucuronate in the cytosol. 2-Hydroxymetronidazole Glucuronide beta-glucuronidase, encoded by 1154771.3.2091_56.peg.
- 3-hydroxy S-ibuprofen-glucuronide + Water -> 3-hydroxy S-ibuprofen + D-glucuronate + proton in the cytosol. 3-hydroxy S-ibuprofen beta-glucuronidase, encoded by 1154771.3.2091_56.peg.
- 3-Hydroxy Carbamazepine Glucuronide + Water -> 3-Hydroxycarbamazepine + D-glucuronate in the cytosol. 3-Hydroxy Carbamazepine Glucuronide beta-glucuronidase, encoded by 1154771.3.2091_56.peg.
- 3-Hydroxydesloratadine Glucuronide + Water -> 3-Hydroxydesloratadine + D-glucuronate in the cytosol. 3-Hydroxydesloratadine Glucuronide beta-glucuronidase, encoded by 1154771.3.2091_56.peg.
- 3-Hydroxy N-Desethylamiodarone Glucuronide (3-Hydroxy_MDEA_Glc) (M15) + Water -> 3-Hydroxy N-Desethylamiodarone (3-Hydroxy_MDEA) (M8) + D-glucuronate in the cytosol. 3-Hydroxy N-Desethylamiodarone Glucuronide (3-Hydroxy_MDEA_Glc) (M15) beta-glucuronidase, encoded by 1154771.3.2091_56.peg.
- 3-Hydroxymorphinan O-Glucuronide + Water -> 3-Hydroxymorphinan + D-glucuronate in the cytosol. 3-Hydroxymorphinan O-Glucuronide beta-glucuronidase, encoded by 1154771.3.2091_56.peg.
- 4-Dehydroxytempol 1-O-Glucuronide + Water -> 4-Dehydroxytempol + D-glucuronate + proton in the cytosol. 4-Dehydroxytempol 1-O-Glucuronide beta-glucuronidase, encoded by 1154771.3.2091_56.peg.
- 4-OH-midazolam-glucuronide + Water -> 4-OH-midazolam + D-glucuronate in the cytosol. 4-OH-midazolam-glucuronide beta-glucuronidase, encoded by 1154771.3.2091_56.peg.
- 4-Hydroxydiclofenac Glucuronide + Water -> 4-Hydroxydiclofenac + D-glucuronate + proton in the cytosol. 4-Hydroxydiclofenac Glucuronide beta-glucuronidase, encoded by 1154771.3.2091_56.peg.
- 4-Hydroxybenzyl Ketoprofen Glucuronide + Water -> 4-Hydroxybenzyl Ketoprofen + D-glucuronate + proton in the cytosol. 4-Hydroxybenzyl Ketoprofen Glucuronide beta-glucuronidase, encoded by 1154771.3.2091_56.peg.
- 4-Hydroxy Levamisole Glucuronide + Water -> 4-Hydroxy Levamisole (M1) + D-glucuronate in the cytosol. 4-Hydroxy Levamisole Glucuronide beta-glucuronidase, encoded by 1154771.3.2091_56.peg.
- 4-Hydroxymethamphetamine Glucuronide + Water -> 4-Hydroxymethamphetamine + D-glucuronate + proton in the cytosol. 4-Hydroxymethamphetamine Glucuronide beta-glucuronidase, encoded by 1154771.3.2091_56.peg.
- 4-Hydroxypropranolol Glucuronide + Water -> 4-Hydroxypropanolol + D-glucuronate in the cytosol. 4-Hydroxypropranolol Glucuronide beta-glucuronidase, encoded by 1154771.3.2091_56.peg.
- 4-Hydroxy Triazolam Glucuronide + Water -> 4-Hydroxytriazolam + D-glucuronate in the cytosol. 4-Hydroxy Triazolam Glucuronide beta-glucuronidase, encoded by 1154771.3.2091_56.peg.
- 4-Hydroxyvoriconazole Glucuronide + Water -> 4-Hydroxyvoriconazole + D-glucuronate + proton in the cytosol. 4-Hydroxyvoriconazole Glucuronide beta-glucuronidase, encoded by 1154771.3.2091_56.peg.
- 5-hydroxy-fluvastatin-glucuronide + Water -> 5-hydroxy-fluvastatin + D-glucuronate in the cytosol. 5-hydroxy-fluvastatin-glucuronide beta-glucuronidase, encoded by 1154771.3.2091_56.peg.
- 5-Hydroxy-Sulfapyridine-O-Glucuronide + Water -> 5-Hydroxy-Sulfapyridine + D-glucuronate + proton in the cytosol. 5-Hydroxy-Sulfapyridine-O-Glucuronide beta-glucuronidase, encoded by 1154771.3.2091_56.peg.
- 6-beta-OH-gliclazide-glucuronide + Water -> 6-beta-OH-gliclazide + D-glucuronate in the cytosol. 6-beta-OH-gliclazide-glucuronide beta-glucuronidase, encoded by 1154771.3.2091_56.peg.
- 6-hydroxy-fluvastatin-glucuronide + Water -> 6-hydroxy-fluvastatin + D-glucuronate in the cytosol. 6-hydroxy-fluvastatin-glucuronide beta-glucuronidase, encoded by 1154771.3.2091_56.peg.
- 7-beta-OH-gliclazide-glucuronide + Water -> 7-beta-OH-gliclazide + D-glucuronate in the cytosol. 7-beta-OH-gliclazide beta-glucuronidase, encoded by 1154771.3.2091_56.peg.
- 7-hydroxy-Efavirenz Glucuronide + Water -> 7-hydroxy-Efavirenz + D-glucuronate + proton in the cytosol. 7-hydroxy-Efavirenz Glucuronide beta-glucuronidase, encoded by 1154771.3.2091_56.peg.
- 8,14-Dihydroxyefavirenz Glucuronide + Water -> 8,14-Dihydroxyefavirenz + D-glucuronate + proton in the cytosol. 8 14-Dihydroxyefavirenz Glucuronide beta-glucuronidase, encoded by 1154771.3.2091_56.peg.
- 8-hydroxy-Efavirenz Glucuronide + Water -> 8-hydroxy-Efavirenz + D-glucuronate + proton in the cytosol. 8-hydroxy-Efavirenz Glucuronide beta-glucuronidase, encoded by 1154771.3.2091_56.peg.
- Acetaminophen glucuronide + Water -> acetaminophen/ paracetamol + D-glucuronate in the cytosol. Acetaminophen glucuronide beta-glucuronidase, encoded by 1154771.3.2091_56.peg.
- Acetaminophen Glucuronide + Water -> acetaminophen/ paracetamol + D-glucuronate in the cytosol. Acetaminophen Glucuronide beta-glucuronidase, encoded by 1154771.3.2091_56.peg.
- Acetyl 4-Aminobenzoylglycine Glucuronide + Water -> Acetyl 4-Aminobenzoylglycine + D-glucuronate in the cytosol. Acetyl 4-Aminobenzoylglycine Glucuronide beta-glucuronidase, encoded by 1154771.3.2091_56.peg.
- 4-Hydroxyalprazolam Glucuronide + Water -> 4-Hydroxyalprazolam + D-glucuronate in the cytosol. 4-Hydroxyalprazolam Glucuronide beta-glucuronidase, encoded by 1154771.3.2091_56.peg.
- Alpha-Hydroxyalprazolam Glucuronide + Water -> Alpha-Hydroxyalprazolam + D-glucuronate in the cytosol. Alpha-Hydroxyalprazolam Glucuronide beta-glucuronidase, encoded by 1154771.3.2091_56.peg.
- Desmethylalfentanil Glucuronide (AM14 Glucuronide) + Water -> Desmethylalfentanil (AM14) + D-glucuronate + proton in the cytosol. Desmethylalfentanil Glucuronide (AM14 Glucuronide) beta-glucuronidase, encoded by 1154771.3.2091_56.peg.
- AM1c-glucuronide (cyclosporine) + Water -> AM1c (cyclosporine) + D-glucuronate in the cytosol. AM1c-glucuronide (cyclosporine) beta-glucuronidase, encoded by 1154771.3.2091_56.peg.
- N-(4-Hydroxyphenyl)Propanamide Glucuronide (AM5 Glucuronide) + Water -> N-(4-Hydroxyphenyl)Propanamide (AM5) + D-glucuronate + proton in the cytosol. N-(4-Hydroxyphenyl)Propanamide Glucuronide (AM5 Glucuronide) beta-glucuronidase, encoded by 1154771.3.2091_56.peg.
- Desmethylnoralfentanil Glucuronide (AM6 Glucuronide) + Water -> Desmethylnoralfentanil (AM6) + D-glucuronate + proton in the cytosol. Desmethylnoralfentanil Glucuronide (AM6 Glucuronide) beta-glucuronidase, encoded by 1154771.3.2091_56.peg.
- Carboxylamiodarone Glucuronide (M19) + Water -> Carboxylamiodarone (M12) + D-glucuronate + proton in the cytosol. Carboxylamiodarone Glucuronide (M19) beta-glucuronidase, encoded by 1154771.3.2091_56.peg.
- Amiodarone Glucuronide (M16) + Water -> Amiodarone + D-glucuronate + proton in the cytosol. Amiodarone Glucuronide (M16) beta-glucuronidase, encoded by 1154771.3.2091_56.peg.
- Amantadine M6 Glucuronide + Water -> Oxidation Product Of M3 M6 + D-glucuronate in the cytosol. Amantadine M6 Glucuronide beta-glucuronidase, encoded by 1154771.3.2091_56.peg.
- 4-Aminobenzoylglycine Glucuronide + Water -> 4-Aminobenzoylglycine + D-glucuronate in the cytosol. 4-Aminobenzoylglycine Glucuronide beta-glucuronidase, encoded by 1154771.3.2091_56.peg.
- atorvastatin-acyl-glucuronide / G2 -> atorvastatin-lactone + D-glucuronate in the cytosol. atorvastatin-acyl-glucuronide / G2 beta-glucuronidase, encoded by 1154771.3.2091_56.peg.
- atorvastatin-ether-glucuronide -G1 + 2 Water -> atorvastatin-acid + 2 D-glucuronate in the cytosol. atorvastatin-ether-glucuronide -G1 beta-glucuronidase, encoded by 1154771.3.2091_56.peg.
- atorvastatin-lactone-ether-glucuronide / G3 + Water -> atorvastatin-lactone + D-glucuronate in the cytosol. atorvastatin-lactone-ether-glucuronide / G3 beta-glucuronidase, encoded by 1154771.3.2091_56.peg.
- Bis-(P-Hydroxy-Phenyl)-Pyridyl-2-Methane Glucuronide + Water -> (Bis-(P-Hydroxyphenyl)-Pyridyl-2-Methane + D-glucuronate + proton in the cytosol. Bis-(P-Hydroxy-Phenyl)-Pyridyl-2-Methane Glucuronide beta-glucuronidase, encoded by 1154771.3.2091_56.peg.
- BILR M10 + Water -> BILR 355 + D-glucuronate + proton in the cytosol. BILR M10 beta-glucuronidase, encoded by 1154771.3.2091_56.peg.
- BILR M12 + Water -> BILR M7 + D-glucuronate + proton in the cytosol. BILR M12 beta-glucuronidase, encoded by 1154771.3.2091_56.peg.
- BILR M15 + Water -> BILR M14 + D-glucuronate + proton in the cytosol. BILR M15 beta-glucuronidase, encoded by 1154771.3.2091_56.peg.
- BILR M16 + Water -> BILR 355 + D-glucuronate + proton in the cytosol. BILR M16 beta-glucuronidase, encoded by 1154771.3.2091_56.peg.
- Bosentan Glucuronide + Water -> Bosentan + D-glucuronate + proton in the cytosol. Bosentan Glucuronide beta-glucuronidase, encoded by 1154771.3.2091_56.peg.
- Benzoic Acid Glucuronide + Water -> benzoate + D-glucuronate + proton in the cytosol. Benzoic Acid Glucuronide beta-glucuronidase, encoded by 1154771.3.2091_56.peg.
- S-carboxy ibuprofen glucuronide + Water -> S-carboxy ibuprofen + D-glucuronate + proton in the cytosol. S-carboxy ibuprofen beta-glucuronidase, encoded by 1154771.3.2091_56.peg.
- Carbamazepine Glucuronide + Water -> Carbamazepine + D-glucuronate in the cytosol. Carbamazepine Glucuronide beta-glucuronidase, encoded by 1154771.3.2091_56.peg.
- CD6168 Glucuronide + Water -> CD6168 + D-glucuronate + 2 proton in the cytosol. CD6168 Glucuronide beta-glucuronidase, encoded by 1154771.3.2091_56.peg.
- Chloramphenicol 3-Glucuronide + Water -> Chloramphenicol + D-glucuronate in the cytosol. Chloramphenicol 3-Glucuronide beta-glucuronidase, encoded by 1154771.3.2091_56.peg.
- Chloramphenicol + proton + Nicotinamide adenine dinucleotide phosphate - reduced <-> Water + Nicotinamide adenine dinucleotide phosphate + Nitrosochloramphenicol in the cytosol. Chloramphenicol Microbiota nitroreduction, encoded by 1154771.3.203.peg.
- Carboxycelecoxib Glucuronide + Water -> Carboxycelecoxib + D-glucuronate + proton in the cytosol. Carboxycelecoxib Glucuronide beta-glucuronidase, encoded by 1154771.3.2091_56.peg.
- Celecoxib Glucuronide + Water -> Celecoxib + D-glucuronate in the cytosol. Celecoxib Glucuronide beta-glucuronidase, encoded by 1154771.3.2091_56.peg.
- Clopidogrel Acyl-Beta-D-Glucuronide + Water -> Clopidogrel Carboxylic Acid + D-glucuronate in the cytosol. Clopidogrel Acyl-Beta-D-Glucuronide beta-glucuronidase, encoded by 1154771.3.2091_56.peg.
- cerivastatin-M1-glucuronide + Water -> cerivastatin-M1 + D-glucuronate in the cytosol. cerivastatin-M1-glucuronide beta-glucuronidase, encoded by 1154771.3.2091_56.peg.
- cerivastatin-M23-glucuronide + Water -> cerivastatin-M23 + D-glucuronate in the cytosol. cerivastatin-M23-glucuronide beta-glucuronidase, encoded by 1154771.3.2091_56.peg.
- Clonazepam + 3 proton + 3 Nicotinamide adenine dinucleotide phosphate - reduced <-> 7-Aminoclonazepam + 2 Water + 3 Nicotinamide adenine dinucleotide phosphate in the cytosol. Clonazepam Microbiota nitroreduction, encoded by 1154771.3.203.peg.
- Deaminated Amiodarone Glucuronide (M14) + Water -> Deaminated Amiodarone (M5) + D-glucuronate in the cytosol. Deaminated Amiodarone Glucuronide (M14) beta-glucuronidase, encoded by 1154771.3.2091_56.peg.
- Diclofenac Acyl Glucuronide + Water -> Diclofenac + D-glucuronate + proton in the cytosol. Diclofenac Acyl Glucuronide beta-glucuronidase, encoded by 1154771.3.2091_56.peg.
- Di-N-Desethylamiodarone Glucuronide Conjugate (DDEA_Glc) + Water -> Di-N-Desethylamiodarone (DDEA) + D-glucuronate in the cytosol. Di-N-Desethylamiodarone Glucuronide Conjugate (DDEA_Glc) beta-glucuronidase, encoded by 1154771.3.2091_56.peg.
- Desmethylastemozole Glucuronide + Water -> Desmethylastemizole + D-glucuronate in the cytosol. Desmethylastemozole Glucuronide beta-glucuronidase, encoded by 1154771.3.2091_56.peg.
- Gemcitabine + Water + proton -> 2,2-Difluorodeoxyuridine + Ammonium in the cytosol. Cytidine Deaminase (Gemcitabine), encoded by 1154771.3.386.peg.
- Digoxin 16-Glucuronide + Water -> Digoxin + D-glucuronate + proton in the cytosol. Digoxin 16-Glucuronide beta-glucuronidase, encoded by 1154771.3.2091_56.peg.
- Deleobuvir Glucuronide + Water -> Deleobuvir + D-glucuronate + 2 proton in the cytosol. Deleobuvir Glucuronide beta-glucuronidase, encoded by 1154771.3.2091_56.peg.
- Donepezil Metabolite M11 + Water -> 6-O-Desmethyldonepezil + D-glucuronate in the cytosol. Donepezil Metabolite M11 beta-glucuronidase, encoded by 1154771.3.2091_56.peg.
- Donepezil Metabolite M12 + Water -> 5-O-Desmethyl Donepezil + D-glucuronate in the cytosol. Donepezil Metabolite M12 beta-glucuronidase, encoded by 1154771.3.2091_56.peg.
- Donepezil Metabolite M13 + Water -> Donepezil Metabolite M9 + D-glucuronate in the cytosol. Donepezil Metabolite M13 beta-glucuronidase, encoded by 1154771.3.2091_56.peg.
- Donepezil Metabolite M14 + Water -> Donepezil Metabolite M9 + D-glucuronate in the cytosol. Donepezil Metabolite M14 beta-glucuronidase, encoded by 1154771.3.2091_56.peg.
- Etravarine Dihydroxylated Glucuronide + Water -> Etravarine Dihydroxylated (M4, M5, M6) + D-glucuronate + proton in the cytosol. Etravarine Dihydroxylated Glucuronide beta-glucuronidase, encoded by 1154771.3.2091_56.peg.
- Dihydroxyvoriconazole Glucuronide + Water -> Dihydroxyvoriconazole + D-glucuronate + proton in the cytosol. Dihydroxyvoriconazole Glucuronide beta-glucuronidase, encoded by 1154771.3.2091_56.peg.
- Dextrorphan O-Glucuronide + Water -> Dextrorphan + D-glucuronate + proton in the cytosol. Dextrorphan O-Glucuronide beta-glucuronidase, encoded by 1154771.3.2091_56.peg.
- Efavirenz Glucuronide + Water -> Efavirenz + D-glucuronate + proton in the cytosol. Efavirenz Glucuronide beta-glucuronidase, encoded by 1154771.3.2091_56.peg.
- Eltrombopag Glucuronide (M2) + Water -> Eltrombopag + D-glucuronate + proton in the cytosol. Eltrombopag Glucuronide (M2) beta-glucuronidase, encoded by 1154771.3.2091_56.peg.
- Eltrombopag M4 (Glucuronide Conjugate) + Water -> D-glucuronate + proton + Sb_Y (Intermediate Of M4) in the cytosol. Eltrombopag M4 (Glucuronide Conjugate) beta-glucuronidase, encoded by 1154771.3.2091_56.peg.
- 17beta-estradiol 3-glucosiduronic acid + Water -> Estradiol c + D-glucuronate + proton in the cytosol. Estradiol-17-glucuronide beta-glucuronidase, encoded by 1154771.3.2091_56.peg.
- 16-Glucuronide-estriol + Water -> Estriol c + D-glucuronate + proton in the cytosol. Estriol-16-glucuronide beta-glucuronidase, encoded by 1154771.3.2091_56.peg.
- estrone 3-glucosiduronic acid + Water -> Estrone cytosol + D-glucuronate + proton in the cytosol. Estrone-3-glucuronide beta-glucuronidase, encoded by 1154771.3.2091_56.peg.
- Ezetimibe Glucuronide + Water -> Ezetimibe + D-glucuronate in the cytosol. Ezetimibe Glucuronide beta-glucuronidase, encoded by 1154771.3.2091_56.peg.
- fluvstatin-glucuronide + Water -> fluvastatin + D-glucuronate in the cytosol. fluvstatin-glucuronide beta-glucuronidase, encoded by 1154771.3.2091_56.peg.
- des-isopropyl-dihydro-fluvastatin-tetranor-glucuronide + Water -> des-isopropyl-dihydro-fluvastatin-tetranor + D-glucuronate in the cytosol. des-isopropyl-dihydro-fluvastatin-tetranor-glucuronide beta-glucuronidase, encoded by 1154771.3.2091_56.peg.
- Galantamine Glucuronide + Water -> D-glucuronate + Galantamine in the cytosol. Galantamine Glucuronide beta-glucuronidase, encoded by 1154771.3.2091_56.peg.
- Gemfibrozil 1-O-Beta-Glucuronide + Water -> D-glucuronate + Gemfibrozil + proton in the cytosol. Gemfibrozil 1-O-Beta-Glucuronide beta-glucuronidase, encoded by 1154771.3.2091_56.peg.
- M3 Glucuronide + Water -> D-glucuronate + Gemfibrozil M3 (Benzoic Acid Metabolite) + proton in the cytosol. M3 Glucuronide beta-glucuronidase, encoded by 1154771.3.2091_56.peg.
- M2 Glucuronide + Water -> D-glucuronate + Gemfibrozil M2 (Benzyl Alcohol Metabolite) + proton in the cytosol. M2 Glucuronide beta-glucuronidase, encoded by 1154771.3.2091_56.peg.
- M1 Glucuronide + Water -> D-glucuronate + Gemfibrozil M1 (4-Ring Hydroxylated Metabolite) + proton in the cytosol. M1 Glucuronide beta-glucuronidase, encoded by 1154771.3.2091_56.peg.
- glucuronide-thiomethyl-acetaminophen conjugate + Water -> D-glucuronate + thiomethyl-conjugate-acetaminophen in the cytosol. glucuronide-thiomethyl-acetaminophen conjugate beta-glucuronidase, encoded by 1154771.3.2091_56.peg.
- Water + Hesperetin 3,7-Diglucuronide -> D-glucuronate + Hesperetin 7-O-Glucuronide (Aglycone Of Hesperidin) in the cytosol. Hesperetin 3 7-Diglucuronide beta-glucuronidase, encoded by 1154771.3.2091_56.peg.
- Water + Hesperetin 7-O-Glucuronide (Aglycone Of Hesperidin) -> D-glucuronate + Hesperetin in the cytosol. Hesperetin 7-O-Glucuronide (Aglycone Of Hesperidin) beta-glucuronidase, encoded by 1154771.3.2091_56.peg.
- Water + Hesperetin 3,7-Diglucuronide -> D-glucuronate + Hesperetin 3-O-Glucuronide (Aglycone Of Hesperidin) in the cytosol. Hesperetin 3 7-Diglucuronide beta-glucuronidase, encoded by 1154771.3.2091_56.peg.
- Water + Hesperetin 3-O-Glucuronide (Aglycone Of Hesperidin) -> D-glucuronate + Hesperetin in the cytosol. Hesperetin 3-O-Glucuronide (Aglycone Of Hesperidin) beta-glucuronidase, encoded by 1154771.3.2091_56.peg.
- Water + Hesperetin 3-O-Glucuronide 7-Sulfate -> D-glucuronate + proton + Hesperetin 7-O-Sulfate in the cytosol. Hesperetin 3-O-Glucuronide 7-Sulfate beta-glucuronidase, encoded by 1154771.3.2091_56.peg.
- Water + Hesperetin 7-O-Glucuronide 3-Sulfate -> D-glucuronate + proton + Hesperetin 3-O-Sulfate in the cytosol. Hesperetin 7-O-Glucuronide 3-Sulfate beta-glucuronidase, encoded by 1154771.3.2091_56.peg.
- Water + ibuprofen acyl glucuronide -> D-glucuronate + proton + ibuprofen-S in the cytosol. ibuprofen acyl glucuronide beta-glucuronidase, encoded by 1154771.3.2091_56.peg.
- Water + Indomethacin Glucuronide -> D-glucuronate + proton + Indomethacin in the cytosol. Indomethacin Glucuronide beta-glucuronidase, encoded by 1154771.3.2091_56.peg.
- Water + Indanyl Glucuronide M1 -> D-glucuronate + proton + Indinavir in the cytosol. Indanyl Glucuronide M1 beta-glucuronidase, encoded by 1154771.3.2091_56.peg.
- Water + Isosorbide 5-Mononitrate 2-Beta-D-Glucuronide -> D-glucuronate + Isosorbide 5-Mononitrate in the cytosol. Isosorbide 5-Mononitrate 2-Beta-D-Glucuronide beta-glucuronidase, encoded by 1154771.3.2091_56.peg.
- Water + Ketoprofen Glucuronide -> D-glucuronate + proton + Ketoprofen (2-(3-Benzoylphenyl)Propionic Acid) in the cytosol. Ketoprofen Glucuronide beta-glucuronidase, encoded by 1154771.3.2091_56.peg.
- Water + Losartan-N1-glucuronide -> D-glucuronate + proton + Losartan in the cytosol. Losartan-N1-glucuronide beta-glucuronidase, encoded by 1154771.3.2091_56.peg.
- Water + Losartan-M4 (glucuronide derivative) -> D-glucuronate + proton + Losartan-E3174/ losartan-M6 in the cytosol. Losartan-M4 (glucuronide derivative) beta-glucuronidase, encoded by 1154771.3.2091_56.peg.
- Water + Losartan-N2-glucuronide / Losartan-M7 -> D-glucuronate + proton + Losartan in the cytosol. Losartan-N2-glucuronide / Losartan-M7 beta-glucuronidase, encoded by 1154771.3.2091_56.peg.
- Water + Midazolam-Glucuronide -> D-glucuronate + proton + Midazolam in the cytosol. Midazolam-glucuronide beta-glucuronidase, encoded by 1154771.3.2091_56.peg.
- Water + Midazolam Glucuronide -> D-glucuronate + Midazolam in the cytosol. Midazolam Glucuronide beta-glucuronidase, encoded by 1154771.3.2091_56.peg.
- Water + Misonidazole Glucuronide -> D-glucuronate + Misonidazole in the cytosol. Misonidazole Glucuronide beta-glucuronidase, encoded by 1154771.3.2091_56.peg.
- Water + Morphine 3-Glucuronide -> D-glucuronate + proton + Morphine in the cytosol. Morphine 3-Glucuronide beta-glucuronidase, encoded by 1154771.3.2091_56.peg.
- Water + Morphine 6-Glucuronide -> D-glucuronate + proton + Morphine in the cytosol. Morphine 6-Glucuronide beta-glucuronidase, encoded by 1154771.3.2091_56.peg.
- Water + Metronidazole Beta-D-Glucuronide -> D-glucuronate + Metronidazole in the cytosol. Metronidazole Beta-D-Glucuronide beta-glucuronidase, encoded by 1154771.3.2091_56.peg.
- Water + Nisoldipine (M5) Glucuronide -> D-glucuronate + proton + Nisoldipine (M5) in the cytosol. Nisoldipine (M5) Glucuronide beta-glucuronidase, encoded by 1154771.3.2091_56.peg.
- Water + proton + Norverapamil Glucuronide -> D-glucuronate + Norverapamil in the cytosol. Norverapamil Glucuronide beta-glucuronidase, encoded by 1154771.3.2091_56.peg.
- 3 proton + 3 Nicotinamide adenine dinucleotide phosphate - reduced + Nitrazepam, Benzalin, Neozepam <-> 7-Amino Nitrozepam + 2 Water + 3 Nicotinamide adenine dinucleotide phosphate in the cytosol. Nitrazepam Microbiota nitroreduction, encoded by 1154771.3.203.peg.
- N-Hydroxylated Phenacetin Glucuronide + Water -> N-Hydroxylated Phenacetin + D-glucuronate in the cytosol. N-Hydroxylated Phenacetin Glucuronide beta-glucuronidase, encoded by 1154771.3.2091_56.peg.
- Water + O-Desmethylepigalantamine Glucuronide -> D-glucuronate + O-Desmethylepigalantamine in the cytosol. O-Desmethylepigalantamine Glucuronide beta-glucuronidase, encoded by 1154771.3.2091_56.peg.
- Water + O-Desmethylgalantamine Glucuronide -> D-glucuronate + O-Desmethylgalantamine in the cytosol. O-Desmethylgalantamine Glucuronide beta-glucuronidase, encoded by 1154771.3.2091_56.peg.
- Water + Etravarine Monohydroxylated Glucuronide (M7) -> D-glucuronate + proton + Etravarine Monohydroxylated (M1, M2, M3) in the cytosol. Etravarine Monohydroxylated Glucuronide (M7) beta-glucuronidase, encoded by 1154771.3.2091_56.peg.
- Water + Phenobarbital O-Glucuronide -> D-glucuronate + P-Hydroxyphenobarbital in the cytosol. Phenobarbital O-Glucuronide beta-glucuronidase, encoded by 1154771.3.2091_56.peg.
- Water + 3-(3-Hydroxyphenyl)Propionate Glucuronide -> D-glucuronate + p-hydroxyphenylpropionic acid in the cytosol. 3-(3-Hydroxyphenyl)Propionate Glucuronide beta-glucuronidase, encoded by 1154771.3.2091_56.peg.
- Water + Phenacetin Glucuronide -> N-Hydroxylated Phenacetin + D-glucuronate in the cytosol. Phenacetin Glucuronide beta-glucuronidase, encoded by 1154771.3.2091_56.peg.
- Water + Probenecid Acyl Beta-D-Glucuronide -> D-glucuronate + proton + Probenecid in the cytosol. Probenecid Acyl Beta-D-Glucuronide beta-glucuronidase, encoded by 1154771.3.2091_56.peg.
- Water + Prontosil Glucuronide -> D-glucuronate + Prontosil in the cytosol. Prontosil Glucuronide beta-glucuronidase, encoded by 1154771.3.2091_56.peg.
- Water + Propranolol Glucuronide -> D-glucuronate + Propranolol in the cytosol. Propranolol Glucuronide beta-glucuronidase, encoded by 1154771.3.2091_56.peg.
- Water + Paroxetine Mii Glucuronide -> D-glucuronate + proton + Paroxetine Mii in the cytosol. Paroxetine Mii Glucuronide beta-glucuronidase, encoded by 1154771.3.2091_56.peg.
- Water + Paroxetine Mi Glucuronide -> D-glucuronate + proton + Paroxetine Mi in the cytosol. Paroxetine Mi Glucuronide beta-glucuronidase, encoded by 1154771.3.2091_56.peg.
- 2 Water + pitavastatin-glucuronide -> 2 D-glucuronate + 2 proton + pitavastatin in the cytosol. pitavastatin-glucuronide beta-glucuronidase, encoded by 1154771.3.2091_56.peg.
- Water + pravastatin glucuronide -> D-glucuronate + pravastatin in the cytosol. pravastatin glucuronide beta-glucuronidase, encoded by 1154771.3.2091_56.peg.
- Water + Lactam N-Glucuronide Of R406 -> D-glucuronate + proton + R406 in the cytosol. Lactam N-Glucuronide Of R406 beta-glucuronidase, encoded by 1154771.3.2091_56.peg.
- Water + Glucuronide R529 -> D-glucuronate + proton + R529 in the cytosol. Glucuronide R529 beta-glucuronidase, encoded by 1154771.3.2091_56.peg.
- Water + regorafenib-N-ß-glucuronide -> D-glucuronate + proton + Regorafenib in the cytosol. Regorafenib-glucuronide beta-glucuronidase, encoded by 1154771.3.2091_56.peg.
- Water + Repaglinide Acyl-Beta-D-Glucuronide -> D-glucuronate + proton + Repaglinide in the cytosol. Repaglinide Acyl-Beta-D-Glucuronide beta-glucuronidase, encoded by 1154771.3.2091_56.peg.
- Water + SKF 104557 Carbamyl Glucuronide -> Carbon dioxide + D-glucuronate + proton + SKF 104557 (N-Despropyl Ropinirole) in the cytosol. SKF 104557 Carbamyl Glucuronide beta-glucuronidase, encoded by 1154771.3.2091_56.peg.
- Water + SKF 96990 Glucuronide -> D-glucuronate + SKF 96990 in the cytosol. SKF 96990 Glucuronide beta-glucuronidase, encoded by 1154771.3.2091_56.peg.
- Water + SKF 89124 Glucuronide -> D-glucuronate + Hydroxy Ropinirole in the cytosol. SKF 89124 Glucuronide beta-glucuronidase, encoded by 1154771.3.2091_56.peg.
- 2 Water + rosuvastatin-glucuronide -> 2 D-glucuronate + 2 proton + rosuvastatin in the cytosol. rosuvastatin-glucuronide beta-glucuronidase, encoded by 1154771.3.2091_56.peg.
- R-6-Hydroxywarfarin Glucuronate + Water -> R-6-Hydroxywarfarin + D-glucuronate + 2 proton in the cytosol. R-6-Hydroxywarfarin Glucuronate beta-glucuronidase, encoded by 1154771.3.2091_56.peg.
- R-7-Hydroxy Warfarin Glucuronate + Water -> R-7-Hydroxywarfarin + D-glucuronate + 2 proton in the cytosol. R-7-Hydroxy Warfarin Glucuronate beta-glucuronidase, encoded by 1154771.3.2091_56.peg.
- R-8-Hydroxywarfarin Glucuronate + Water -> R-8-Hydroxywarfarin + D-glucuronate + 2 proton in the cytosol. R-8-Hydroxywarfarin Glucuronate beta-glucuronidase, encoded by 1154771.3.2091_56.peg.
- Water + SCH 488128 -> Ezetimibe + D-glucuronate in the cytosol. SCH 488128 beta-glucuronidase, encoded by 1154771.3.2091_56.peg.
- Water + SCH 57871 Glucuronide -> D-glucuronate + SCH 57871 in the cytosol. SCH 57871 Glucuronide beta-glucuronidase, encoded by 1154771.3.2091_56.peg.
- Water + Nw 1689 Acyl Glucuronide -> D-glucuronate + proton + Nw 1689 (N-Dealkylated Safinamide) in the cytosol. Nw 1689 Acyl Glucuronide beta-glucuronidase, encoded by 1154771.3.2091_56.peg.
- Water + Sulfathiazole Glucuronide -> D-glucuronate + Sulfathiazole in the cytosol. Sulfathiazole Glucuronide beta-glucuronidase, encoded by 1154771.3.2091_56.peg.
- Water + simvastatin-acyl-glucuronide -> D-glucuronate + proton + simvastatin dihydroxy acid form in the cytosol. simvastatin-acyl-glucuronide beta-glucuronidase, encoded by 1154771.3.2091_56.peg.
- Water + 2-Sulfamoylacetylphenol Glucuronide -> D-glucuronate + proton + 2-Sulfamoylacetylphenol in the cytosol. 2-Sulfamoylacetylphenol Glucuronide beta-glucuronidase, encoded by 1154771.3.2091_56.peg.
- Water + SN38 glucuronide -> D-glucuronate + proton + SN-38 in the cytosol. SN38 glucuronide beta-glucuronidase, encoded by 1154771.3.2091_56.peg.
- Water + Sulfinpyrazone Glucuronide -> D-glucuronate + Sulfinpyrazone in the cytosol. Sulfinpyrazone Glucuronide beta-glucuronidase, encoded by 1154771.3.2091_56.peg.
- Water + Sulfinpyrazone Sulfone Glucuronide -> D-glucuronate + Sulfinpyrazone Sulfone in the cytosol. Sulfinpyrazone Sulfone Glucuronide beta-glucuronidase, encoded by 1154771.3.2091_56.peg.
- Water + Sitagliptin M3 (Ether Glucuronide Conjugate Of A Hydroxylated Derivative) -> D-glucuronate + Sitagliptin in the cytosol. Sitagliptin M3 (Ether Glucuronide Conjugate Of A Hydroxylated Derivative) beta-glucuronidase, encoded by 1154771.3.2091_56.peg.
- Water + proton + Sitagliptin M4 (N-Carbomyl Glucuronide Conjugate) -> Carbon dioxide + D-glucuronate + Sitagliptin in the cytosol. Sitagliptin M4 (N-Carbomyl Glucuronide Conjugate) beta-glucuronidase, encoded by 1154771.3.2091_56.peg.
- S-4-Hydroxywarfarin Glucuronate + Water -> S-4-Hydroxywarfarin + D-glucuronate + 2 proton in the cytosol. S-4-Hydroxywarfarin Glucuronate beta-glucuronidase, encoded by 1154771.3.2091_56.peg.
- S-6-Hydroxywarfarin Glucuronate + Water -> S-6-Hydroxywarfarin + D-glucuronate + 2 proton in the cytosol. S-6-Hydroxywarfarin Glucuronate beta-glucuronidase, encoded by 1154771.3.2091_56.peg.
- Water + N-(2-Methyl-3-Chlorophenyl)-Anthranilic Acid -> D-glucuronate + proton + Tolfenamic Acid in the cytosol. N-(2-Methyl-3-Chlorophenyl)-Anthranilic Acid beta-glucuronidase, encoded by 1154771.3.2091_56.peg.
- Water + Troglitazone Glucuronide -> D-glucuronate + Troglitazone in the cytosol. Troglitazone Glucuronide beta-glucuronidase, encoded by 1154771.3.2091_56.peg.
- Water + N-(2-Hydroxymethyl-3-Chlorophenyl)-Anthranilic Acid -> D-glucuronate + proton + Tolfenamic Acid 2 in the cytosol. N-(2-Hydroxymethyl-3-Chlorophenyl)-Anthranilic Acid beta-glucuronidase, encoded by 1154771.3.2091_56.peg.
- Water + N-(2-Hydroxymethyl-3-Chloro-4-Hydroxyphenyl)-Anthranilic Acid -> D-glucuronate + proton + Tolfenamic Acid 2A in the cytosol. N-(2-Hydroxymethyl-3-Chloro-4-Hydroxyphenyl)-Anthranilic Acid beta-glucuronidase, encoded by 1154771.3.2091_56.peg.
- Water + N-(2-Formyl-3-Chlorophenyl) Anthranilic Acid -> D-glucuronate + proton + Tolfenamic Acid 3 in the cytosol. N-(2-Formyl-3-Chlorophenyl) Anthranilic Acid beta-glucuronidase, encoded by 1154771.3.2091_56.peg.
- Water + Tolfenamic Acid M4A -> D-glucuronate + proton + Tolfenamic Acid 1A in the cytosol. Tolfenamic Acid M4A beta-glucuronidase, encoded by 1154771.3.2091_56.peg.
- Water + N-(2-Methyl-3- Chloro-4-Hydroxyphenyl)-Anthranilic Acid -> D-glucuronate + proton + Tolfenamic Acid 1A in the cytosol. N-(2-Methyl-3- Chloro-4-Hydroxyphenyl)-Anthranilic Acid beta-glucuronidase, encoded by 1154771.3.2091_56.peg.
- Water + Tolfenamic Acid M5A -> D-glucuronate + Tolfenamic Acid 1B in the cytosol. Tolfenamic Acid M5A beta-glucuronidase, encoded by 1154771.3.2091_56.peg.
- Water + Tolfenamic Acid M5B -> D-glucuronate + N-(2-Methyl-3-Chloro-5-Hydroxyphenyl)-Anthranilic Acid in the cytosol. Tolfenamic Acid M5B beta-glucuronidase, encoded by 1154771.3.2091_56.peg.
- Water + N-(2-Methyl-3-Chloro-5-Hydroxyphenyl)-Anthranilic Acid -> D-glucuronate + proton + Tolfenamic Acid 1B in the cytosol. N-(2-Methyl-3-Chloro-5-Hydroxyphenyl)-Anthranilic Acid beta-glucuronidase, encoded by 1154771.3.2091_56.peg.
- Water + N-(2-Carboxy-3-Chlorophenyl)-Anthranilic Acid -> D-glucuronate + proton + Tolfenamic Acid 4 in the cytosol. N-(2-Carboxy-3-Chlorophenyl)-Anthranilic Acid beta-glucuronidase, encoded by 1154771.3.2091_56.peg.
- Water + N-(2-Methyl-3-Chloro-4-Metoxyphenyl)-Anthranilic Acid -> D-glucuronate + proton + Tolfenamic Acid 1X in the cytosol. N-(2-Methyl-3-Chloro-4-Metoxyphenyl)-Anthranilic Acid beta-glucuronidase, encoded by 1154771.3.2091_56.peg.
- Water + Telmisartan Glucuronide -> D-glucuronate + proton + Telmisartan in the cytosol. Telmisartan Glucuronide beta-glucuronidase, encoded by 1154771.3.2091_56.peg.
- Water + Tolcapone N-Acetyl Amino Glucuronide -> D-glucuronate + Tolcapone N-Acetyl Amino Metabolite in the cytosol. Tolcapone N-Acetyl Amino Glucuronide beta-glucuronidase, encoded by 1154771.3.2091_56.peg.
- Water + Tolcapone Amine Glucuronide -> D-glucuronate + Tolcapone Amine Derivative in the cytosol. Tolcapone Amine Glucuronide beta-glucuronidase, encoded by 1154771.3.2091_56.peg.
- Water + Tolcapone 3-Beta-D-Glucuronide -> D-glucuronate + Tolcapone in the cytosol. Tolcapone 3-Beta-D-Glucuronide beta-glucuronidase, encoded by 1154771.3.2091_56.peg.
- Water + Tempol 1-O-Glucuronide And 4-O-Glucoside -> D-glucuronate + proton + Tempol 4-O-Glucoside in the cytosol. Tempol 1-O-Glucuronide And 4-O-Glucoside beta-glucuronidase, encoded by 1154771.3.2091_56.peg.
- Water + Tempol 4-O-Glucuronide -> D-glucuronate + proton + Tempol Hydroxylamine in the cytosol. Tempol 4-O-Glucuronide beta-glucuronidase, encoded by 1154771.3.2091_56.peg.
- Water + thiomethyl-sulphoxide-acetaminophen-glucuronide -> D-glucuronate + thiomethyl-sulphoxide-conjugate-acetaminophen in the cytosol. thiomethyl-sulphoxide-acetaminophen-glucuronide beta-glucuronidase, encoded by 1154771.3.2091_56.peg.
- 2 S-Adenosyl-L-homocysteine + Eltrombopag M3 (Glucuronide Conjugate) + 4 proton + 2 Nicotinamide adenine dinucleotide - reduced -> 2 S-Adenosyl-L-methionine + D-glucuronate + 2 Nicotinamide adenine dinucleotide + Sb-611855 (Intermediate Of M3) in the cytosol. Eltrombopag M3 (Glucuronide Conjugate) beta-glucuronidase, encoded by 1154771.3.2091_56.peg.
- S-Adenosyl-L-methionine + glucuronide-conjugate of 3-methoxy-acetaminophen + Water -> 3-methoxy-acetaminophen + S-Adenosyl-L-homocysteine + D-glucuronate + proton in the cytosol. glucuronide-conjugate of 3-methoxy-acetaminophen beta-glucuronidase, encoded by 1154771.3.2091_56.peg.